One subsystem of SRR9220394.asm1 (Gibbons-Lab/2021_microbiome_course_data), a genome-scale metabolic model of an organism or community that the file does not name: 5 reactions and 5 genes.
The model file names no subsystems; reactions are grouped by the subsystem or pathway that their identifiers have in BiGG, VMH, KEGG or MetaCyc, so a group may be only a fragment of its pathway.

1. Myo-inositol 1-phosphatase
   H2O + 1D-myo-Inositol 1-phosphate -> Myo-Inositol + Phosphate  (cytosol)
   Genes: k141_1216_50

2. UDP-N-acetylglucosamine diphosphorylase
   N-Acetyl-D-glucosamine 1-phosphate + UTP + H+ -> Diphosphate + UDP-N-acetyl-D-glucosamine  (cytosol)
   Genes: k141_225_20

3. UDP-N-acetylglucosamine 1-carboxyvinyltransferase
   Phosphoenolpyruvate + UDP-N-acetyl-D-glucosamine -> Phosphate + UDP-N-acetyl-3-O-(1-carboxyvinyl)-D-glucosamine  (cytosol)
   Genes: k141_210_2 or k141_375_11

4. Diacylglycerol kinase
   ATP + 1,2-diacyl-sn-glycerol 3-phosphate (MRSA) -> ADP + H+ + Phosphatidic acid  (cytosol)
   Genes: k141_753_24

5. Phosphatidate phosphatase
   H2O + Phosphatidic acid -> 1,2-diacyl-sn-glycerol 3-phosphate (MRSA) + Phosphate  (cytosol)

Subsystem: Cell Wall/Membrane/Envelope Metabolism